Cardiolipin Biosynthesis CL(18:0/18:1(9Z)/18:2(9Z,12Z)/20:1(11Z)) (SMP0099131, PW100154)

Organism: Drosophila melanogaster
Category: Metabolite Pathway / Metabolic

Reactions and transport
1. NADH + Dihydroxyacetone phosphate + Hydrogen Ion => NAD + Glycerol 3-phosphate; catalysed by Glycerol-3-phosphate dehydrogenase [NAD(+)], cytoplasmic (Gpdh)
2. Stearoyl-CoA + Glycerol 3-phosphate => Coenzyme A + LPA(18:0/0:0); catalysed by BcDNA.GH07066 (mino)
3. LPA(18:0/0:0) + Oleoyl-CoA => Coenzyme A + PA(18:0/18:1(9Z)); catalysed by 1-acyl-sn-glycerol-3-phosphate acyltransferase (Agpat1)
4. Transport: PA(18:0/18:1(9Z)) [Mitochondrial Outer Membrane] => PA(18:0/18:1(9Z)) [Mitochondrial Inner Membrane]
5. Cytidine triphosphate + PA(18:0/18:1(9Z)) => CDP-DG(18:0/18:1(9Z)) + Pyrophosphate; catalysed by Phosphatidate cytidylyltransferase (CdsA-RA); EC 2.7.7.41
6. CDP-DG(18:0/18:1(9Z)) + Glycerol 3-phosphate => Cytidine monophosphate + PGP(18:0/18:1(9Z)); catalysed by CDP-diacylglycerol--glycerol-3-phosphate 3-phosphatidyltransferase (PL D); EC 2.7.8.5
7. Water + PGP(18:0/18:1(9Z)) => PG(18:0/18:1(9Z)) + Phosphate; catalysed by Phosphatidylglycerophosphatase and protein-tyrosine phosphatase 1 (PTPMT1)
8. PG(18:0/18:1(9Z)) + CDP-DG(18:2(9Z,12Z)/20:1(11Z)) => Cytidine monophosphate + CL(18:0/18:1(9Z)/18:2(9Z,12Z)/20:1(11Z)); catalysed by Probable cardiolipin synthase (CMP-forming) (CLS)

Linked pathways
Glycolysis via Dihydroxyacetone phosphate

Proteins
Phosphatidate cytidylyltransferase (CdsA-RA, B6IDT4); BcDNA.GH07066 (mino, Q9Y137); 1-acyl-sn-glycerol-3-phosphate acyltransferase (Agpat1, Q9VYJ4); Glycerol-3-phosphate dehydrogenase [NAD(+)], cytoplasmic (Gpdh, Q9VML0); CDP-diacylglycerol--glycerol-3-phosphate 3-phosphatidyltransferase (PL D, Q9VE36); Phosphatidylglycerophosphatase and protein-tyrosine phosphatase 1 (PTPMT1, Q9VCI6); Probable cardiolipin synthase (CMP-forming) (CLS, Q9VBN4)

Metabolites
CDP-DG(18:0/18:1(9Z)); CDP-DG(18:2(9Z,12Z)/20:1(11Z)); CL(18:0/18:1(9Z)/18:2(9Z,12Z)/20:1(11Z)); Coenzyme A; Cytidine monophosphate; Cytidine triphosphate; Dihydroxyacetone phosphate; Glycerol 3-phosphate; Hydrogen Ion; LPA(18:0/0:0); NAD; NADH; Oleoyl-CoA; PA(18:0/18:1(9Z)); PG(18:0/18:1(9Z)); PGP(18:0/18:1(9Z)); Phosphate; Pyrophosphate; Stearoyl-CoA; Water

Description
Cardiolipin (CL) is an important component of the inner mitochondrial membrane where it constitutes about 20% of the total lipid composition. It is essential for the optimal function of numerous enzymes that are involved in mitochondrial energy metabolism (Wikipedia). Cardiolipin biosynthesis occurs mainly in the mitochondria, but there also exists an alternative synthesis route for CDP-diacylglycerol that takes place in the endoplasmic reticulum. This second route may supplement this pathway. All membrane-localized enzymes are coloured dark green in the image. First, dihydroxyacetone phosphate (or glycerone phosphate) from glycolysis is used by the cytosolic enzyme glycerol-3-phosphate dehydrogenase [NAD(+)] to synthesize sn-glycerol 3-phosphate. Second, the mitochondrial outer membrane enzyme glycerol-3-phosphate acyltransferase esterifies an acyl-group to the sn-1 position of sn-glycerol 3-phosphate to form 1-acyl-sn-glycerol 3-phosphate (lysophosphatidic acid or LPA). Third, the enzyme 1-acyl-sn-glycerol-3-phosphate acyltransferase converts LPA into phosphatidic acid (PA or 1,2-diacyl-sn-glycerol 3-phosphate) by esterifying an acyl-group to the sn-2 position of the glycerol backbone. PA is then transferred to the inner mitochondrial membrane to continue cardiolipin synthesis. Fourth, magnesium-dependent phosphatidate cytidylyltransferase catalyzes the conversion of PA into CDP-diacylglycerol. Fifth, CDP-diacylglycerol--glycerol-3-phosphate 3-phosphatidyltransferase synthesizes phosphatidylglycerophosphate (PGP). Sixth, phosphatidylglycerophosphatase and protein-tyrosine phosphatase dephosphorylates PGP to form phosphatidylglycerol (PG). Last, cardiolipin synthase catalyzes the synthesis of cardiolipin by transferring a phosphatidyl group from a second CDP-diacylglycerol to PG. It requires a divalent metal cation cofactor.

References
PMID 21676256, PMID 22409430, PMID 21985965, PMID 10731132, PMID 12537568, PMID 12537572